Pathway: Biosynthesis of nucleotide sugars - Enterobacter cloacae ECNIH2
KEGG pathway ecle01250
Organism: Enterobacter cloacae ECNIH2 (Prokaryotes > Bacteria > Enterobacteria > Enterobacter)
The steps and any description are KEGG's general ones. This genome's genes are matched to them by orthology.
Class: Pathway map

UDP-MurNAc biosynthesis, Fru-6P => UDP-MurNAc (module M00995, complete in this genome)
(1) D-Fructose 6-phosphate => D-Glucosamine 6-phosphate. L-Glutamine + D-Fructose 6-phosphate <=> L-Glutamate + D-Glucosamine 6-phosphate (R00768, EC 2.6.1.16). Catalysed by glutamine---fructose-6-phosphate transaminase (isomerizing): ECNIH2_00135.
(2) D-Glucosamine 6-phosphate => alpha-D-Glucosamine 1-phosphate. alpha-D-Glucosamine 1-phosphate <=> D-Glucosamine 6-phosphate (R02060, EC 5.4.2.10). Catalysed by phosphoglucosamine mutase: glmM (ECNIH2_20670).
(3) alpha-D-Glucosamine 1-phosphate => N-Acetyl-alpha-D-glucosamine 1-phosphate. Acetyl-CoA + alpha-D-Glucosamine 1-phosphate <=> CoA + N-Acetyl-alpha-D-glucosamine 1-phosphate (R05332, EC 2.3.1.157). Catalysed by bifunctional UDP-N-acetylglucosamine pyrophosphorylase / glucosamine-1-phosphate N-acetyltransferase: glmU (ECNIH2_00130).
(4) N-Acetyl-alpha-D-glucosamine 1-phosphate => UDP-N-acetyl-alpha-D-glucosamine. UTP + N-Acetyl-alpha-D-glucosamine 1-phosphate <=> Diphosphate + UDP-N-acetyl-alpha-D-glucosamine (R00416, EC 2.7.7.23). Catalysed by bifunctional UDP-N-acetylglucosamine pyrophosphorylase / glucosamine-1-phosphate N-acetyltransferase: glmU.
(5) UDP-N-acetyl-alpha-D-glucosamine => UDP-N-acetyl-3-(1-carboxyvinyl)-D-glucosamine. Phosphoenolpyruvate + UDP-N-acetyl-alpha-D-glucosamine <=> UDP-N-acetyl-3-(1-carboxyvinyl)-D-glucosamine + Orthophosphate (R00660, EC 2.5.1.7). Catalysed by UDP-N-acetylglucosamine 1-carboxyvinyltransferase: ECNIH2_20745.
(6) UDP-N-acetyl-3-(1-carboxyvinyl)-D-glucosamine => UDP-N-acetylmuramate. UDP-N-acetylmuramate + NAD+ <=> UDP-N-acetyl-3-(1-carboxyvinyl)-D-glucosamine + NADH + H+ (R03191, EC 1.3.1.98). Catalysed by UDP-N-acetylmuramate dehydrogenase: murB (ECNIH2_22460). Alternatively: UDP-N-acetylmuramate + NADP+ <=> UDP-N-acetyl-3-(1-carboxyvinyl)-D-glucosamine + NADPH + H+ (R03192, EC 1.3.1.98). Catalysed by UDP-N-acetylmuramate dehydrogenase: murB.

ADP-LDmanHep biosynthesis, sedoheptulose-7P => ADP-LDmanHep (module M00064, complete in this genome)
(1) Sedoheptulose 7-phosphate <=> D-glycero-beta-D-manno-Heptose 7-phosphate (R05645, EC 5.3.1.28). Catalysed by D-sedoheptulose 7-phosphate isomerase: gmhA (ECNIH2_05285).
(2) D-glycero-beta-D-manno-Heptose 7-phosphate => D-glycero-beta-D-manno-Heptose 1,7-bisphosphate. ATP + D-glycero-beta-D-manno-Heptose 7-phosphate <=> ADP + D-glycero-beta-D-manno-Heptose 1,7-bisphosphate (R05646, EC 2.7.1.167). Catalysed by D-beta-D-heptose 7-phosphate kinase / D-beta-D-heptose 1-phosphate adenosyltransferase: ECNIH2_19870.
(3) D-glycero-beta-D-manno-Heptose 1,7-bisphosphate => D-glycero-beta-D-manno-Heptose 1-phosphate. D-glycero-beta-D-manno-Heptose 1,7-bisphosphate + H2O <=> D-glycero-beta-D-manno-Heptose 1-phosphate + Orthophosphate (R05647, EC 3.1.3.82). Catalysed by D-glycero-D-manno-heptose 1,7-bisphosphate phosphatase: ECNIH2_05150.
(4) D-glycero-beta-D-manno-Heptose 1-phosphate => ADP-D-glycero-beta-D-manno-heptose. ATP + D-glycero-beta-D-manno-Heptose 1-phosphate <=> Diphosphate + ADP-D-glycero-beta-D-manno-heptose (R05644, EC 2.7.7.70). Catalysed by D-beta-D-heptose 7-phosphate kinase / D-beta-D-heptose 1-phosphate adenosyltransferase: ECNIH2_19870.
(5) ADP-D-glycero-beta-D-manno-heptose <=> ADP-L-glycero-beta-D-manno-heptose (R05176, EC 5.1.3.20). Catalysed by ADP-L-glycero-D-manno-heptose 6-epimerase: rfaD (ECNIH2_01345).

CMP-KDO biosynthesis, ribulose-5P => CMP-KDO (module M00063, complete in this genome)
(1) D-Ribulose 5-phosphate => D-Arabinose 5-phosphate. D-Arabinose 5-phosphate <=> D-Ribulose 5-phosphate (R01530, EC 5.3.1.13). Catalysed by arabinose-5-phosphate isomerase: ECNIH2_20785.
(2) D-Arabinose 5-phosphate => 3-Deoxy-D-manno-octulosonate 8-phosphate. 3-Deoxy-D-manno-octulosonate 8-phosphate + Orthophosphate <=> Phosphoenolpyruvate + D-Arabinose 5-phosphate + H2O (R03254, EC 2.5.1.55). Catalysed by 2-dehydro-3-deoxyphosphooctonate aldolase (KDO 8-P synthase): ECNIH2_12875.
(3) 3-Deoxy-D-manno-octulosonate 8-phosphate => 3-Deoxy-D-manno-octulosonate. 3-Deoxy-D-manno-octulosonate 8-phosphate + H2O <=> 3-Deoxy-D-manno-octulosonate + Orthophosphate (R03350, EC 3.1.3.45). Catalysed by 3-deoxy-D-manno-octulosonate 8-phosphate phosphatase (KDO 8-P phosphatase): ECNIH2_20790.
(4) 3-Deoxy-D-manno-octulosonate => CMP-3-deoxy-D-manno-octulosonate. CTP + 3-Deoxy-D-manno-octulosonate <=> Diphosphate + CMP-3-deoxy-D-manno-octulosonate (R03351, EC 2.7.7.38). Catalysed by 3-deoxy-manno-octulosonate cytidylyltransferase (CMP-KDO synthetase): ECNIH2_08460.

Und-P-alpha-L-Ara4N biosynthesis, UDP-Glc => UDP-L-Ara4FN => Und-P-alpha-L-Ara4N (module M00761, complete in this genome)
(1) UDP-glucose => UDP-glucuronate. UDP-glucose + H2O + 2 NAD+ <=> UDP-glucuronate + 2 NADH + 2 H+ (R00286, EC 1.1.1.22). Catalysed by UDPglucose 6-dehydrogenase: ECNIH2_15035.
(2) UDP-glucuronate => UDP-L-Ara4O. UDP-glucuronate + NAD+ <=> UDP-L-Ara4O + CO2 + NADH + H+ (R07658, EC 1.1.1.305). Catalysed by UDP-4-amino-4-deoxy-L-arabinose formyltransferase / UDP-glucuronic acid dehydrogenase (UDP-4-keto-hexauronic acid decarboxylating): ECNIH2_22145.
(3) UDP-L-Ara4O => UDP-L-Ara4N. UDP-L-Ara4O + L-Glutamate <=> UDP-L-Ara4N + 2-Oxoglutarate (R07659, EC 2.6.1.87). Catalysed by UDP-4-amino-4-deoxy-L-arabinose-oxoglutarate aminotransferase: ECNIH2_22155.
(4) UDP-L-Ara4N => UDP-L-Ara4FN. 10-Formyltetrahydrofolate + UDP-L-Ara4N <=> Tetrahydrofolate + UDP-L-Ara4FN (R07660, EC 2.1.2.13). Catalysed by UDP-4-amino-4-deoxy-L-arabinose formyltransferase / UDP-glucuronic acid dehydrogenase (UDP-4-keto-hexauronic acid decarboxylating): ECNIH2_22145.
(5) UDP-L-Ara4FN => Undecaprenyl phosphate alpha-L-Ara4FN. UDP-L-Ara4FN + di-trans,poly-cis-Undecaprenyl phosphate <=> Undecaprenyl phosphate alpha-L-Ara4FN + UDP (R07661, EC 2.4.2.53). Catalysed by undecaprenyl-phosphate 4-deoxy-4-formamido-L-arabinose transferase: ECNIH2_22150.
(6) Undecaprenyl phosphate alpha-L-Ara4FN => Undecaprenyl phosphate alpha-L-Ara4N. Undecaprenyl phosphate alpha-L-Ara4FN + H2O <=> Undecaprenyl phosphate alpha-L-Ara4N + Formate (R07662, EC 3.5.1.-). Catalysed by undecaprenyl phosphate-alpha-L-ara4FN deformylase: ECNIH2_22140.

dTDP-D-Fuc4NAc biosynthesis, Glc-1P => dTDP-D-Fuc4NAc (module M01025, complete in this genome)
(1) D-Glucose 1-phosphate => dTDP-glucose. dTTP + D-Glucose 1-phosphate <=> Diphosphate + dTDP-glucose (R02328, EC 2.7.7.24). Catalysed by glucose-1-phosphate thymidylyltransferase: ECNIH2_15040.
(2) dTDP-glucose => dTDP-4-oxo-6-deoxy-D-glucose. dTDP-glucose <=> dTDP-4-oxo-6-deoxy-D-glucose + H2O (R06513, EC 4.2.1.46). Catalysed by dTDP-glucose 4,6-dehydratase: ECNIH2_15045.
(3) dTDP-4-oxo-6-deoxy-D-glucose => dTDP-4-amino-4,6-dideoxy-D-galactose. dTDP-4-amino-4,6-dideoxy-D-galactose + 2-Oxoglutarate <=> dTDP-4-oxo-6-deoxy-D-glucose + L-Glutamate (R04438, EC 2.6.1.59). Catalysed by dTDP-4-amino-4,6-dideoxygalactose transaminase: ECNIH2_01470.
(4) dTDP-4-amino-4,6-dideoxy-D-galactose => dTDP-4-acetamido-4,6-dideoxy-alpha-D-galactose. Acetyl-CoA + dTDP-4-amino-4,6-dideoxy-D-galactose <=> CoA + dTDP-4-acetamido-4,6-dideoxy-alpha-D-galactose (R10142, EC 2.3.1.210). Catalysed by dTDP-4-amino-4,6-dideoxy-D-galactose acyltransferase: ECNIH2_01465.

UDP-Glc biosynthesis, Glc => UDP-Glc (module M00549, complete in this genome)
(1) alpha-D-Glucose => alpha-D-Glucose 6-phosphate. ATP + alpha-D-Glucose <=> ADP + alpha-D-Glucose 6-phosphate (R01786, EC 2.7.1.2). Catalysed by glucokinase: glk (ECNIH2_16325).
(2) alpha-D-Glucose 6-phosphate => D-Glucose 1-phosphate. D-Glucose 1-phosphate <=> alpha-D-Glucose 6-phosphate (R00959, EC 5.4.2.2). Catalysed by phosphoglucomutase: ECNIH2_07195.
(3) D-Glucose 1-phosphate => UDP-glucose. UTP + D-Glucose 1-phosphate <=> Diphosphate + UDP-glucose (R00289, EC 2.7.7.9). Catalysed by UTP--glucose-1-phosphate uridylyltransferase: ECNIH2_12740, ECNIH2_15095.

GDP-Man biosynthesis, Fru-6P => GDP-Man (module M01000, complete in this genome)
(1) D-Fructose 6-phosphate <=> D-Mannose 6-phosphate. D-Mannose 6-phosphate <=> D-Fructose 6-phosphate (R00772, EC 5.3.1.8). Catalysed by mannose-6-phosphate isomerase: ECNIH2_10365.
(2) D-Mannose 6-phosphate <=> D-Mannose 1-phosphate (R01818, EC 5.4.2.8). Catalysed by phosphomannomutase: ECNIH2_15055, ECNIH2_15125.
(3) D-Mannose 1-phosphate => GDP-mannose. GTP + D-Mannose 1-phosphate <=> Diphosphate + GDP-mannose (R00885, EC 2.7.7.13). Catalysed by mannose-1-phosphate guanylyltransferase: cpsB (ECNIH2_15060), cpsB (ECNIH2_15130).

UDP-Gal biosynthesis, Gal => UDP-Gal (module M00554, complete in this genome)
(1) alpha-D-Galactose => alpha-D-Galactose 1-phosphate. ATP + alpha-D-Galactose <=> ADP + alpha-D-Galactose 1-phosphate (R01092, EC 2.7.1.6). Catalysed by galactokinase: ECNIH2_07455.
(2) alpha-D-Galactose 1-phosphate => UDP-alpha-D-galactose. UDP-glucose + alpha-D-Galactose 1-phosphate <=> D-Glucose 1-phosphate + UDP-alpha-D-galactose (R00955, EC 2.7.7.12). Catalysed by UDPglucose--hexose-1-phosphate uridylyltransferase: ECNIH2_07460.

GDP-L-Fuc biosynthesis, GDP-Man => GDP-L-Fuc (module M01016, complete in this genome)
(1) GDP-mannose => GDP-4-dehydro-6-deoxy-D-mannose. GDP-mannose <=> GDP-4-dehydro-6-deoxy-D-mannose + H2O (R00888, EC 4.2.1.47). Catalysed by GDPmannose 4,6-dehydratase: ECNIH2_15150.
(2) GDP-4-dehydro-6-deoxy-D-mannose => GDP-L-fucose. GDP-L-fucose + NADP+ <=> GDP-4-dehydro-6-deoxy-D-mannose + NADPH + H+ (R05692, EC 1.1.1.271). Catalysed by GDP-L-fucose synthase: ECNIH2_15145.

UDP-ManNAcA biosynthesis, UDP-GlcNAc => UDP-ManNAcA (module M01014, complete in this genome)
(1) UDP-N-acetyl-alpha-D-glucosamine <=> UDP-N-acetyl-D-mannosamine (R00420, EC 5.1.3.14). Catalysed by UDP-N-acetylglucosamine 2-epimerase (non-hydrolysing): ECNIH2_01455.
(2) UDP-N-acetyl-D-mannosamine => UDP-N-acetyl-D-mannosaminouronate. UDP-N-acetyl-D-mannosamine + 2 NAD+ + H2O <=> UDP-N-acetyl-D-mannosaminouronate + 2 NADH + 2 H+ (R03317, EC 1.1.1.336). Catalysed by UDP-N-acetyl-D-mannosaminuronic acid dehydrogenase: wecC (ECNIH2_01460).

GDP-DDmanHep biosynthesis, sedoheptulose-7P => GDP-DDmanHep (module M01028, partly present)
(1) Sedoheptulose 7-phosphate <=> D-glycero-alpha-D-manno-Heptose 7-phosphate (R09769, EC 5.3.1.28). Catalysed by D-sedoheptulose 7-phosphate isomerase: gmhA.
(2) D-glycero-alpha-D-manno-Heptose 7-phosphate => D-glycero-alpha-D-manno-Heptose 1,7-bisphosphate. Reaction R09770. No gene is listed for this step.
(3) D-glycero-alpha-D-manno-Heptose 1,7-bisphosphate => D-glycero-alpha-D-manno-Heptose 1-phosphate. D-glycero-alpha-D-manno-Heptose 1,7-bisphosphate + H2O <=> D-glycero-alpha-D-manno-Heptose 1-phosphate + Orthophosphate (R09771, EC 3.1.3.83). Catalysed by D-glycero-D-manno-heptose 1,7-bisphosphate phosphatase: ECNIH2_05150.
(4) D-glycero-alpha-D-manno-Heptose 1-phosphate => GDP-D-glycero-alpha-D-manno-heptose. Reaction R09772. No gene is listed for this step.

Further reactions
- 1,6-Anhydro-N-acetyl-beta-muramate => N-Acetylmuramic acid 6-phosphate. ATP + 1,6-Anhydro-N-acetyl-beta-muramate + H2O <=> ADP + N-Acetylmuramic acid 6-phosphate (R12755, EC 2.7.1.170). Catalysed by anhydro-N-acetylmuramic acid kinase: anmK (ECNIH2_10255).
- N-Acetyl-D-glucosamine => N-Acetyl-D-glucosamine 6-phosphate. ATP + N-Acetyl-D-glucosamine <=> ADP + N-Acetyl-D-glucosamine 6-phosphate (R01201, EC 2.7.1.59). Catalysed by N-acetylglucosamine kinase: ECNIH2_09325.
- UDP-glucuronate <=> UDP-D-galacturonate (R01385, EC 5.1.3.6). Catalysed by UDP-glucuronate 4-epimerase: ECNIH2_15030.
- UDP-glucose <=> UDP-alpha-D-galactose (R00291, EC 5.1.3.2). Catalysed by UDP-glucose 4-epimerase: ECNIH2_07465.
- D-Glucose 1-phosphate => ADP-glucose. ATP + D-Glucose 1-phosphate <=> Diphosphate + ADP-glucose (R00948, EC 2.7.7.27). Catalysed by glucose-1-phosphate adenylyltransferase: glgC (ECNIH2_21820).
- alpha-D-Glucose 6-phosphate <=> D-Fructose 6-phosphate (R13199, EC 5.3.1.9). Catalysed by glucose-6-phosphate isomerase: pgi (ECNIH2_02055).
- D-Fructose => D-Fructose 6-phosphate. ATP + D-Fructose <=> ADP + D-Fructose 6-phosphate (R00760, EC 2.7.1.4). Catalysed by fructokinase: ECNIH2_05625, ECNIH2_11730.

Modules complete in this genome
- CMP-KDO biosynthesis, ribulose-5P => CMP-KDO (M00063)
- ADP-LDmanHep biosynthesis, sedoheptulose-7P => ADP-LDmanHep (M00064)
- UDP-Glc biosynthesis, Glc => UDP-Glc (M00549)
- Und-P-alpha-L-Ara4N biosynthesis, UDP-Glc => UDP-L-Ara4FN => Und-P-alpha-L-Ara4N (M00761)
- UDP-Gal biosynthesis, Gal => UDP-Gal (M00554)
- UDP-GlcNAc biosynthesis, prokaryotes, Fru-6P => UDP-GlcNAc (M00909)
- UDP-MurNAc biosynthesis, Fru-6P => UDP-MurNAc (M00995)
- GDP-L-Fuc biosynthesis, GDP-Man => GDP-L-Fuc (M01016)
- UDP-GlcA/GalA biosynthesis, UDP-Glc => UDP-GlcA => UDP-GalA (M00999)
- UDP-ManNAcA biosynthesis, UDP-GlcNAc => UDP-ManNAcA (M01014)
- dTDP-D-Fuc4NAc biosynthesis, Glc-1P => dTDP-D-Fuc4NAc (M01025)
- GDP-Man biosynthesis, Fru-6P => GDP-Man (M01000)
